model_without_propensities (StochSS/GillesPy2): Arginine and proline metabolism
Organism: Synechocystis sp. PCC 6803
31 reactions and 27 genes.
The model file names no subsystems; reactions are grouped by the subsystem or pathway that their identifiers have in BiGG, VMH, KEGG or MetaCyc, so a group may be only a fragment of its pathway.

1. Aminobutyraldehyde dehydrogenase, EC 1.2.1.-, 1.2.1.19, 1.2.1.3
   4-Aminobutanal + H2O + NAD+ -> 4-Aminobutanoate + 2 H+ + NADH  (cytosplasm)
   Genes: slr0091

2. 4-aminobutyrate transaminase, EC 2.6.1.19
   4-Aminobutanoate + 2-Oxoglutarate -> L-Glutamate + Succinic semialdehyde  (cytosplasm)
   Genes: slr1022 or sll0017

3. N-acetylglutamate synthase, EC 2.3.1.1
   Acetyl-CoA + L-Glutamate -> N-Acetyl-L-glutamate + CoA + H+  (cytosplasm)
   Genes: sll1883

4. acetylglutamate kinase, EC 2.7.2.8
   N-Acetyl-L-glutamate + ATP -> N-Acetyl-L-glutamyl 5-phosphate + ADP  (cytosplasm)
   Genes: slr1898

5. N-acetyl-g-glutamyl-phosphate reductase, EC 1.2.1.38
   N-Acetyl-L-glutamate 5-semialdehyde + NADP+ + Phosphate <-> N-Acetyl-L-glutamyl 5-phosphate + H+ + NADPH  (cytosplasm)
   Genes: sll0080

6. acetylornithine transaminase, EC 2.6.1.11
   N2-Acetyl-L-ornithine + 2-Oxoglutarate <-> N-Acetyl-L-glutamate 5-semialdehyde + L-Glutamate  (cytosplasm)
   Genes: slr1022

7. glutamate 5-kinase, EC 2.7.2.11
   ATP + L-Glutamate -> ADP + L-Glutamate 5-phosphate  (cytosplasm)
   Genes: slr2035

8. glutamate-5-semialdehyde dehydrogenase, EC 1.2.1.41
   L-Glutamate 5-phosphate + H+ + NADPH -> L-Glutamate 5-semialdehyde + NADP+ + Phosphate  (cytosplasm)
   Genes: sll0373 or sll0461

9. L-glutamate 5-semialdehyde dehydratase (spontaneous)
   L-Glutamate 5-semialdehyde -> 1-Pyrroline-5-carboxylate + H2O + H+  (cytosplasm)

10. 1-pyrroline-5-carboxylate dehydrogenase, EC 1.2.1.88, 1.5.1.12
   1-Pyrroline-5-carboxylate + 2 H2O + NAD+ -> L-Glutamate + H+ + NADH  (cytosplasm)
   Genes: sll1561

11. pyrroline-5-carboxylate reductase(nadph), EC 1.5.1.2
   1-Pyrroline-5-carboxylate + 2 H+ + NADPH -> NADP+ + L-Proline  (cytosplasm)
   Genes: slr0661

12. Proline dehydrogenase, EC 1.5.-.-, 1.5.99.8
   FAD + L-Proline -> 1-Pyrroline-5-carboxylate + FADH2 + H+  (cytosplasm)
   Genes: sll1561

13. pyrroline-5-carboxylate reductase(nadh), EC 1.5.1.2, 1.5.99.8
   1-Pyrroline-5-carboxylate + 2 H+ + NADH -> NAD+ + L-Proline  (cytosplasm)
   Genes: slr0661

14. amidase, EC 3.5.1.4
   4-Guanidinobutanamide + H2O -> 4-Guanidinobutanoate + Ammonium  (cytosplasm)
   Genes: sll0828

15. Carbamate kinase
   ATP + CO2 + Ammonium -> ADP + Carbamoyl phosphate + 2 H+  (cytosplasm)
   Genes: sll0573

16. ornithine carbamoyltransferase, EC 2.1.3.3
   Carbamoyl phosphate + Ornithine <-> L-Citrulline + H+ + Phosphate  (cytosplasm)
   Genes: sll0902

17. argininosuccinate synthase, EC 6.3.4.5
   L-Aspartate + ATP + L-Citrulline -> AMP + N(omega)-(L-Arginino)succinate + H+ + Diphosphate  (cytosplasm)
   Genes: slr0585

18. argininosuccinate lyase, EC 4.3.2.1
   N(omega)-(L-Arginino)succinate <-> L-Arginine + Fumarate  (cytosplasm)
   Genes: slr1133

19. arginine decarboxylase, EC 4.1.1.19
   L-Arginine + H+ -> Agmatine + CO2  (cytosplasm)
   Genes: slr0662 or slr1312

20. agmatinase, EC 3.5.3.11
   Agmatine + H2O -> Putrescine + Urea  (cytosplasm)
   Genes: sll1077 or sll0228

21. spermidine synthase, EC 2.5.1.16
   S-Adenosylmethioninamine + Putrescine -> 5-Methylthioadenosine + H+ + Spermidine  (cytosplasm)

22. 5'-methylthioadenosine phosphorylase, EC 2.4.2.28
   5-Methylthioadenosine + Phosphate -> 5-Methylthio-5-deoxy-D-ribose 1-phosphate + Adenine  (cytosplasm)
   Genes: sll0135

23. 5-methylthioribose-1-phosphate isomerase, EC 5.3.1.23
   5-Methylthio-5-deoxy-D-ribose 1-phosphate -> 5-Methylthio-5-deoxy-D-ribulose 1-phosphate  (cytosplasm)
   Genes: slr1938

24. carbamoyl-phosphate synthase (glutamine-hydrolysing), EC 6.3.5.5
   2 ATP + L-Glutamine + H2O + Bicarbonate -> 2 ADP + Carbamoyl phosphate + L-Glutamate + 2 H+ + Phosphate  (cytosplasm)
   Genes: sll0370 and sll1498

25. L-hydroxyproline reductase (NAD), EC 1.5.1.12, 1.5.1.2
   L-1-Pyrroline-3-hydroxy-5-carboxylate + 2 H+ + NADH -> trans-4-Hydroxy-L-proline + NAD+  (cytosplasm)
   Genes: slr0661

26. L-hydroxyproline reductase (NADP), EC 1.5.1.12, 1.5.1.2
   L-1-Pyrroline-3-hydroxy-5-carboxylate + 2 H+ + NADPH -> trans-4-Hydroxy-L-proline + NADP+  (cytosplasm)
   Genes: slr0661

27. N4-Acetylaminobutanal_NAD+ oxidoreductase, EC 1.2.1.3
   H2O + N4-Acetylaminobutanal + NAD+ -> 4-Acetamidobutanoate + 2 H+ + NADH  (cytosplasm)
   Genes: slr0091

28. ornithine transaminase, EC 2.6.1.13
   2-Oxoglutarate + Ornithine -> L-Glutamate 5-semialdehyde + L-Glutamate  (cytosplasm)

29. L-1-pyrroline-3-hydroxy-5-carboxylate dehydrogenase, EC 1.2.1.88, 1.5.1, 1.5.1.12
   L-1-Pyrroline-3-hydroxy-5-carboxylate + 2 H2O + NAD+ -> L-erythro-4-Hydroxyglutamate + H+ + NADH  (cytosplasm)
   Genes: sll1561

30. L-erythro-4-Hydroxyglutamate_2-oxoglutarate aminotransferase, EC 2.6.1.23
   2-Oxoglutarate + L-erythro-4-Hydroxyglutamate -> 4-Hydroxy-2-oxoglutarate + L-Glutamate  (cytosplasm)
   Genes: sll0402 or sll0480 or slr0036

31. adenosylmethionine decarboxylase, EC 4.1.1.50
   S-Adenosyl-L-methionine + H+ -> S-Adenosylmethioninamine + CO2  (cytosplasm)

Genes: slr0091, slr1898, sll1883, slr1022, sll1077, sll0228, sll0080, sll0828, slr0662, slr1312, slr1133, slr0585, sll0573, sll0370, sll1498, sll0402, sll0480, slr0036, sll0017, sll0373, sll0461, slr2035, slr0661, sll0902, sll1561, sll0135, slr1938